De Novo Triacylglycerol Biosynthesis TG(24:0/16:1(9Z)/22:5(4Z,7Z,10Z,13Z,16Z)) (SMP0020254, PW021129)

Organism: Homo sapiens
Category: Metabolite Pathway / Metabolic

Steps
1. NADH + Dihydroxyacetone phosphate + Hydrogen Ion => NAD + Glycerol 3-phosphate; catalyst: Glycerol-3-phosphate dehydrogenase [NAD(+)], cytoplasmic (GPD1)
2. Tetracosanoyl-CoA + Glycerol 3-phosphate => Coenzyme A + LPA(24:0/0:0); catalyst: Glycerol-3-phosphate acyltransferase 1, mitochondrial (GPAM)
3. LPA(24:0/0:0) + Palmitoleyl-CoA => Coenzyme A + PA(24:0/16:1(9Z)); catalyst: 1-acyl-sn-glycerol-3-phosphate acyltransferase alpha (AGPAT1)
4. Water + PA(24:0/16:1(9Z)) => DG(24:0/16:1(9Z)/0:0) + Phosphate; catalyst: Phosphatidate phosphatase LPIN1 (LPIN1)
5. Osbondoyl-CoA + DG(24:0/16:1(9Z)/0:0) => Coenzyme A + TG(24:0/16:1(9Z)/22:5(4Z,7Z,10Z,13Z,16Z)); catalyst: Diacylglycerol O-acyltransferase 1 (DGAT1)

Linked pathways
Glycolysis via Dihydroxyacetone phosphate

Proteins
Glycerol-3-phosphate acyltransferase 1, mitochondrial (GPAM, Q9HCL2); Glycerol-3-phosphate dehydrogenase [NAD(+)], cytoplasmic (GPD1, P21695); 1-acyl-sn-glycerol-3-phosphate acyltransferase alpha (AGPAT1, Q99943); Diacylglycerol O-acyltransferase 1 (DGAT1, O75907); Phosphatidate phosphatase LPIN1 (LPIN1, Q14693)

Metabolites
Coenzyme A; DG(24:0/16:1(9Z)/0:0); Dihydroxyacetone phosphate; Glycerol 3-phosphate; Hydrogen Ion; LPA(24:0/0:0); NAD; NADH; Osbondoyl-CoA; PA(24:0/16:1(9Z)); Palmitoleyl-CoA; Phosphate; TG(24:0/16:1(9Z)/22:5(4Z,7Z,10Z,13Z,16Z)); Tetracosanoyl-CoA; Water

Summary
A triglyceride (TG, triacylglycerol, TAG, or triacylglyceride) is an ester derived from glycerol and three fatty acids. Triglycerides are the main constituents of body fat in humans and other animals, as well as vegetable fat. They are also present in the blood to enable the bidirectional transference of adipose fat and blood glucose from the liver, and are a major component of human skin oils. (Wikipedia) De novo biosynthesis of triglycerides is also known as the phosphatidic acid pathway, and it is mainly associated with the liver and adipose tissue. All membrane-localized enzymes are coloured dark green in the image. First, dihydroxyacetone phosphate (or glycerone phosphate) from glycolysis is used by the cytosolic enzyme glycerol-3-phosphate dehydrogenase [NAD(+)] to synthesize sn-glycerol 3-phosphate. Second, the mitochondrial outer membrane enzyme glycerol-3-phosphate acyltransferase esterifies an acyl-group to the sn-1 position of sn-glycerol 3-phosphate to form 1-acyl-sn-glycerol 3-phosphate (lysophosphatidic acid or LPA). The next three steps are localized to the endoplasmic reticulum membrane. The enzyme 1-acyl-sn-glycerol-3-phosphate acyltransferase converts LPA into phosphatidic acid (1,2-diacyl-sn-glycerol 3-phosphate) by esterifying an acyl-group to the sn-2 position of the glycerol backbone. Next, magnesium-dependent phosphatidate phosphatase catalyzes the conversion of phosphatidic acid into diacylglycerol. Last, the enzyme diacylglycerol O-acyltransferase synthesizes triacylglycerol from diacylglycerol and a fatty acyl-CoA.

References
PMID 18238778, PMID 21873652, PMID 16214399, PMID 8944226, PMID 24549054, PMID 7772607, PMID 14702039, PMID 17974005